AGORA2 Enterococcus faecalis 7430821 4: Valine, leucine, and isoleucine metabolism
Organism: Enterococcus faecalis 7430821 4
16 reactions and 8 genes.

1. (S)-2-methylbutanoyl-CoA:enzyme N6-(dihydrolipoyl)lysine S-(2-methylbutanoyl)transferase (2MEBCOADH), EC 2.3.1.168
   2-methylbutanoyl-CoA(4-) + dihydrolipoamide <=> S-(2-Methylbutanoyl)-dihydrolipoamide + CoA  (cytosol)
   Genes: QAA_RS08005
   MetaNetX MNXR80058

2. 3-methylbutanoyl-CoA:enzyme N6-(dihydrolipoyl)lysine (3MEBCOADH), EC 2.3.1.168
   dihydrolipoamide + Isovaleryl-CoA <=> S-(2-Methylbutanoyl)-dihydrolipoamide + CoA  (cytosol)
   Genes: QAA_RS08005
   MetaNetX MNXR80105

3. LPAMMBT2, EC 1.2.4.4
   2-Methyl-1-hydroxybutyl-TPP + lipoamide <=> S-(2-Methylbutanoyl)-dihydrolipoamide + Thiamine diphosphate  (cytosol)
   Genes: QAA_RS08000 and QAA_RS07995
   MetaNetX MNXR80309

4. Branched-chain alpha-keto acid dehydrogenase, E1 component, beta subunit (EC 1.2.4.4) (3MOBDC2)
   3-methyl-2-oxobutanoate + H+ + Thiamine diphosphate => 2-Methyl-1-hydroxypropyl-TPP + CO2  (cytosol)
   Genes: QAA_RS07995 and QAA_RS08000
   MetaNetX MNXR75110

5. LPAMMPT, EC 1.2.4.4
   2-Methyl-1-hydroxypropyl-TPP + lipoamide <=> S-(2-Methylpropanoyl)-dihydrolipoamide + Thiamine diphosphate  (cytosol)
   Genes: QAA_RS08000 and QAA_RS07995
   MetaNetX MNXR80306

6. 2-methylpropanoyl-coa[c]:enzyme N6-(dihydrolipoyl)lysine (DHLCOALT), EC 2.3.1.168
   dihydrolipoamide + isobutyryl-CoA(4-) <=> S-(2-Methylpropanoyl)-dihydrolipoamide + CoA  (cytosol)
   Genes: QAA_RS08005
   MetaNetX MNXR79575

7. 3 methyl 2 oxopentanoate decarboxylase (3MOPDC2), EC 1.2.4.4
   3-methyl-2-oxopentanoate + H+ + Thiamine diphosphate => 2-Methyl-1-hydroxybutyl-TPP + CO2  (cytosol)
   Genes: QAA_RS07995 and QAA_RS08000
   MetaNetX MNXR80308

8. 4-methyl-2-oxopentanoate decarboxylase (4MOPDC2), EC 1.2.4.4
   4-methyl-2-oxopentanoate + H+ + Thiamine diphosphate => 3-Methyl-1-hydroxybutyl-TPP + CO2  (cytosol)
   Genes: QAA_RS07995 and QAA_RS08000
   MetaNetX MNXR75112

9. LPAMMBT, EC 1.2.4.4
   3-Methyl-1-hydroxybutyl-TPP + lipoamide <=> S-(3-Methylbutanoyl)-dihydrolipoamide + Thiamine diphosphate  (cytosol)
   Genes: QAA_RS07995 and QAA_RS08000
   MetaNetX MNXR80307

10. pyruvatethiamin diphosphate acetaldehydetransferase (ACLS_a), EC 2.2.1.6
   H+ + Pyruvate + Thiamine diphosphate => CO2 + Hydroxy ethyl Thiamin diphosphate  (cytosol)
   Genes: QAA_RS10010 or (QAA_RS09305 and QAA_RS09310)
   MetaNetX MNXR73600

11. Lipoamide synthase (LPAMS), EC 1.2.4.1
   S-Acetyldihydrolipoamide + Thiamine diphosphate => Hydroxy ethyl Thiamin diphosphate + lipoamide  (cytosol)
   Genes: QAA_RS09305 and QAA_RS09310
   MetaNetX MNXR79609

12. Isoleucine Transaminase (ILETA), EC 2.6.1.42
   2-Oxoglutarate + L-isoleucine <=> 3-methyl-2-oxopentanoate + L-glutamate  (cytosol)
   Genes: 1151208.3.780_18.peg
   Rhea 24804; KEGG R02199; MetaNetX MNXR96228

13. Leucine Transaminase (LEUTA), EC 2.6.1.42, 2.6.1.6, 2.6.1.67
   2-Oxoglutarate + L-leucine <=> 4-methyl-2-oxopentanoate + L-glutamate  (cytosol)
   Genes: 1151208.3.780_18.peg
   Rhea 18324; KEGG R01090; MetaNetX MNXR96229

14. Valine Transaminase (VALTA), EC 2.6.1.42, 2.6.1.6
   2-Oxoglutarate + L-valine <=> 3-methyl-2-oxobutanoate + L-glutamate  (cytosol)
   Genes: 1151208.3.780_18.peg
   KEGG R01214; MetaNetX MNXR96230

15. methylmalonate-semialdehyde dehydrogenase (MMSAD1), EC 1.2.1.27
   2-methyl-3-oxopropanoate + CoA + NAD+ => CO2 + NADH + Propanoyl-CoA  (cytosol)
   Genes: QAA_RS05515
   MetaNetX MNXR3609

16. methylmalonate-semialdehyde dehydrogenase (malonic semialdehyde) (MMSAD3), EC 1.2.1.27
   CoA + 3-oxopropanoate + NAD+ => Acetyl-CoA + CO2 + NADH  (cytosol)
   Genes: QAA_RS05515
   MetaNetX MNXR3607

Genes: QAA_RS08005, QAA_RS07995, QAA_RS08000, QAA_RS10010, QAA_RS09305, QAA_RS09310, 1151208.3.780_18.peg, QAA_RS05515